Citric Acid Cycle in Arcobacter faecis AF1078
Subsystem of EMBL GEMs Arcobacter faecis AF1078, a genome-scale metabolic model of Arcobacter faecis AF1078. It holds 8 reactions and 6 genes.
The model file names no subsystems; reactions are grouped by the subsystem or pathway that their identifiers have in BiGG, VMH, KEGG or MetaCyc, so a group may be only a fragment of its pathway.

1. Fumarate reductase (FRD3), EC 1.3.99.1
   2-Demethylmenaquinol 8 + Fumarate => 2-Demethylmenaquinone 8 + Succinate  (cytosol)

2. Fumarase (FUM), EC 4.2.1.2
   Fumarate + H2O <=> L-Malate  (cytosol)
   Genes: WP_026805915.1 or WP_026806512.1

3. Malate dehydrogenase (MDH), EC 1.1.1.37
   L-Malate + NAD+ <=> H+ + NADH + Oxaloacetate  (cytosol)
   Genes: WP_026805216.1

4. Citrate synthase (CS), EC 2.3.3.3
   Acetyl-CoA + H2O + Oxaloacetate => Citrate + CoA + H+  (cytosol)
   Genes: WP_026805149.1

5. Aconitase (ACONT), EC 4.2.1.3
   Citrate <=> Isocitrate  (cytosol)
   Genes: WP_026805791.1

6. Aconitase (half-reaction B, Isocitrate hydro-lyase) (ACONTb), EC 4.2.1.3
   Cis-Aconitate + H2O <=> Isocitrate  (cytosol)
   Genes: WP_026805791.1

7. Isocitrate dehydrogenase (NADP) (ICDHyr), EC 1.1.1.42
   Isocitrate + NADP+ <=> 2-Oxoglutarate + CO2 + NADPH  (cytosol)
   Genes: WP_026805669.1

8. Aconitase (half-reaction A, Citrate hydro-lyase) (ACONTa), EC 4.2.1.3
   Citrate <=> Cis-Aconitate + H2O  (cytosol)
   Genes: WP_026805791.1